Fructose and mannose metabolism in Vulgatibacter incomptus
Subsystem of KBase model GCF_001263175.1, a genome-scale metabolic model of Vulgatibacter incomptus. It holds 3 reactions and 4 genes.
The model file names no subsystems; reactions are grouped by the subsystem or pathway that their identifiers have in BiGG, VMH, KEGG or MetaCyc, so a group may be only a fragment of its pathway.

reaction | equation | compartment | EC | gene rule | PMID
D-Mannose 6-phosphate 1,6-phosphomutase | D-mannose-6-phosphate <=> D-Mannose1-phosphate | cytosol | 5.4.2.8 | AKJ08_RS06970 and AKJ08_RS13345 and AKJ08_RS11970 | -
GTP:alpha-D-mannose-1-phosphate guanylyltransferase | GTP + D-Mannose1-phosphate <=> PPi + GDP-mannose | cytosol | 2.7.7.13 | AKJ08_RS06970 | -
GDP:D-mannose-1-phosphate guanylyltransferase | GDP + D-Mannose1-phosphate <=> Phosphate + GDP-mannose | cytosol | 2.7.7.22 | AKJ08_RS13450 | -

Genes: AKJ08_RS06970, AKJ08_RS13450, AKJ08_RS13345, AKJ08_RS11970